One subsystem of lane122s000607_bin.2.p (franciscozorrilla/soil_auxo), a genome-scale metabolic model of an organism or community that the file does not name: 4 reactions and 6 genes.
The model file names no subsystems; reactions are grouped by the subsystem or pathway that their identifiers have in BiGG, VMH, KEGG or MetaCyc, so a group may be only a fragment of its pathway.

1. Fatty acid biosynthesis (n-C14:1)
   Dodecanoyl-ACP (n-C12:0ACP) + 2 H+ + Malonyl-[acyl-carrier protein] + Nicotinamide adenine dinucleotide phosphate - reduced => Acyl carrier protein + CO2 + H2O + Nicotinamide adenine dinucleotide phosphate + Cis-tetradec-7-enoyl-[acyl-carrier protein] (n-C14:1)  (cytosol)
   Genes: NODE_266_length_2209_cov_1_414165_2

2. B-ketoacyl synthetase (octadecanoate), EC 2.3.1.41
   Acetyl-CoA + 23 H+ + 8 Malonyl CoA + 16 Nicotinamide adenine dinucleotide phosphate - reduced => 8 CO2 + 9 Coenzyme A + 7 H2O + 16 Nicotinamide adenine dinucleotide phosphate + Octadecanoate (n-C18:0)  (cytosol)
   Genes: (NODE_117_length_3119_cov_0_995398_2 and NODE_162_length_2778_cov_1_358386_5 and NODE_451_length_1723_cov_1_702916_2) or (NODE_117_length_3119_cov_0_995398_2 and NODE_162_length_2778_cov_1_358386_5 and NODE_242_length_2305_cov_1_840664_2 and NODE_286_length_2132_cov_1_554258_3 and NODE_451_length_1723_cov_1_702916_2)

3. B-ketoacyl synthetase (n-C18:1)
   Acetyl-CoA + 22 H+ + 8 Malonyl CoA + 15 Nicotinamide adenine dinucleotide phosphate - reduced => 8 CO2 + 9 Coenzyme A + 7 H2O + 15 Nicotinamide adenine dinucleotide phosphate + Octadecenoate (n-C18:1)  (cytosol)
   Genes: (NODE_117_length_3119_cov_0_995398_2 and NODE_162_length_2778_cov_1_358386_5 and NODE_451_length_1723_cov_1_702916_2) or (NODE_117_length_3119_cov_0_995398_2 and NODE_162_length_2778_cov_1_358386_5 and NODE_242_length_2305_cov_1_840664_2 and NODE_286_length_2132_cov_1_554258_3 and NODE_451_length_1723_cov_1_702916_2)

4. B-ketoacyl synthetase (n-C16:1)
   Acetyl-CoA + 19 H+ + 7 Malonyl CoA + 13 Nicotinamide adenine dinucleotide phosphate - reduced => 7 CO2 + 8 Coenzyme A + 6 H2O + Hexadecenoate (n-C16:1) + 13 Nicotinamide adenine dinucleotide phosphate  (cytosol)
   Genes: (NODE_117_length_3119_cov_0_995398_2 and NODE_162_length_2778_cov_1_358386_5 and NODE_451_length_1723_cov_1_702916_2) or (NODE_117_length_3119_cov_0_995398_2 and NODE_162_length_2778_cov_1_358386_5 and NODE_242_length_2305_cov_1_840664_2 and NODE_286_length_2132_cov_1_554258_3 and NODE_451_length_1723_cov_1_702916_2)

Subsystem: Fatty acid synthesis